One subsystem of SRR9205533.asm1 (Gibbons-Lab/2021_microbiome_course_data), a genome-scale metabolic model of an organism or community that the file does not name: 5 reactions and 2 genes.
The model file names no subsystems; reactions are grouped by the subsystem or pathway that their identifiers have in BiGG, VMH, KEGG or MetaCyc, so a group may be only a fragment of its pathway.

1. Benzoate CoA ligase, EC 6.2.1.25
   ATP + Benzoate + CoA + 4 H+ → AMP + Benzoyl-CoA + Diphosphate  (cytosol)
   Genes: k141_4_53

2. Benzoylsuccinyl-CoA thiolase
   CoA + 4 H+ + O-Succinylbenzoyl-CoA ⇌ Benzoyl-CoA + Succinyl-CoA  (cytosol)

3. Succinyl:benzoate CoA transferase
   Benzoate + 4 H+ + Succinyl-CoA ⇌ Benzoyl-CoA + Succinate  (cytosol)
   Genes: k141_47_4

4. Succinyl:4-hydroxybenzoate CoA transferase
   4-Hydroxybenzoate + Succinyl-CoA ⇌ 4 hydroxybenoyl CoA + Succinate  (cytosol)
   Genes: k141_47_4

5. 4-hydroxybenzoate--coenzyme A ligase, EC 6.2.1.27
   4-Hydroxybenzoate + ATP + CoA → 4 hydroxybenoyl CoA + AMP + Diphosphate  (cytosol)
   Genes: k141_4_53

Genes: k141_4_53, k141_47_4

Subsystem: Aromatic Compound degradation